coenzyme M biosynthesis II in an organism or community that the file does not name
Subsystem of filtered-Reactions.tbl (DriesClose/Validation-PaRMMoSaHN), a genome-scale metabolic model of an organism or community that the file does not name. It holds 8 reactions and 3 genes.

reaction | equation | compartment | EC | gene rule | PMID
rxn00260_c0: L-Aspartate:2-oxoglutarate aminotransferase | 2-Oxoglutarate + L-Aspartate ⇌ L-Glutamate + Oxaloacetate | cytosol | 2.6.1.1 | OCPOBL_04985 | -
rxn00493_c0: L-Phenylalanine:2-oxoglutarate aminotransferase | 2-Oxoglutarate + L-Phenylalanine ⇌ L-Glutamate + Phenylpyruvate | cytosol | 2.6.1.1, 2.6.1.57, 2.6.1.27 | OCPOBL_04985 | -
rxn00527_c0: L-Tyrosine:2-oxoglutarate aminotransferase | 2-Oxoglutarate + L-Tyrosine ⇌ L-Glutamate + p-hydroxyphenylpyruvate | cytosol | 2.6.1.1 | OCPOBL_04985 | -
rxn00647_c0: L-Cysteine:2-oxoglutarate aminotransferase | 2-Oxoglutarate + L-Cysteine ⇌ L-Glutamate + Mercaptopyruvate | cytosol | 2.6.1.1 | OCPOBL_04985 | -
rxn01757_c0: L-Cysteate:2-oxoglutarate aminotransferase | 2-Oxoglutarate + L-Cysteate ⇌ L-Glutamate + 3-Sulfopyruvate | cytosol | 2.6.1.1 | OCPOBL_04985 | -
rxn01906_c0: 3-Sulfino-L-alanine:2-oxoglutarate aminotransferase | 2-Oxoglutarate + 3-Sulfinoalanine ⇌ L-Glutamate + 3-Sulfinopyruvate | cytosol | 2.6.1.1 | OCPOBL_04985 | -
rxn15507_c0: L-erythro-4-Hydroxyglutamate:2-oxoglutarate aminotransferase | 2-Oxoglutarate + (2S,4R)-2-amino-4-hydroxypentanedioate ⇌ L-Glutamate + (2R)-2-hydroxy-4-oxopentanedioate | cytosol | 2.6.1.1 | OCPOBL_04985 | -
rxn04026_c0: sulfopyruvate carboxy-lyase | H+ + 3-Sulfopyruvate → CO2 + Sulfoacetaldehyde | cytosol | 4.1.1.79 | OCPOBL_03995 or OCPOBL_27655 | -